One subsystem of L_lactis_NZ9000 (DriesClose/Validation-PaRMMoSaHN), a genome-scale metabolic model of an organism or community that the file does not name: 12 reactions and 3 genes.

1. Acetyl-CoA:acetyl-CoA C-acetyltransferase, EC 2.3.1.16, 2.3.1.9
   2 Acetyl-CoA <=> CoA + Acetoacetyl-CoA  (cytosol)
   Genes: KDHFCO_04870

2. (R)-3-Hydroxybutanoyl-CoA:NADP+ oxidoreductase, EC 1.1.1.36
   H+ + NADPH + Acetoacetyl-CoA => NADP + (R)-3-Hydroxybutanoyl-CoA  (cytosol)
   Genes: KDHFCO_09250

3. (S)-3-Hydroxybutanoyl-CoA:NADP+ oxidoreductase, EC 1.1.1.36
   2 H+ + NADPH + Acetoacetyl-CoA => NADP + 3-Hydroxybutanoyl-CoA  (cytosol)
   Genes: KDHFCO_09250

4. 3_Hydroxybutyryl_CoA_reductase, EC 1.1.1.36
   NAD + M_3_Hydroxybutyryl_CoA <=> 2 H+ + NADH + Acetoacetyl-CoA  (cytosol)
   Genes: KDHFCO_09250

5. butanoyl-CoA:acetyl-CoA C-butanoyltransferase, EC 2.3.1.9, 2.3.1.16
   Acetyl-CoA + Butyryl-CoA <=> CoA + 3-Oxohexanoyl-CoA  (cytosol)
   Genes: KDHFCO_04870

6. (3R)-3-Hydroxyacyl-CoA:NADP+ oxidoreductase, EC 1.1.1.36
   H+ + NADPH + 3-Oxohexanoyl-CoA <=> NADP + (R)-Hydroxyhexanoyl-CoA  (cytosol)
   Genes: KDHFCO_09250

7. (3R)-3-Hydroxyacyl-CoA:NADP+ oxidoreductase, EC 1.1.1.36
   NADP + (R)-3-Hydroxyacyl-CoA <=> H+ + NADPH + 3-Oxoacyl-CoA  (cytosol)
   Genes: KDHFCO_09250

8. (3R)-3-Hydroxyacyl-CoA:NADP+ oxidoreductase, EC 1.1.1.36
   H+ + NADPH + 3-Oxodecanoyl-CoA <=> NADP + (R)-Hydroxydecanoyl-CoA  (cytosol)
   Genes: KDHFCO_09250

9. (R)-Hydroxyacyl-CoA:NADP oxidoreductase, EC 1.1.1.36
   H+ + NADPH + 3-Oxododecanoyl-CoA <=> NADP + (R)-3-Hydroxydodecanoyl-CoA  (cytosol)
   Genes: KDHFCO_09250

10. (3R)-3-Hydroxyacyl-CoA:NADP+ oxidoreductase, EC 1.1.1.36
   H+ + NADPH + 3-Oxotetradecanoyl-CoA <=> NADP + (R)-3-hydroxytetradecanoyl-coa  (cytosol)
   Genes: KDHFCO_09250

11. (3R)-3-Hydroxyacyl-CoA:NADP+ oxidoreductase, EC 1.1.1.36
   H+ + NADPH + 3-Oxooctanoyl-CoA <=> NADP + (R)-Hydroxyoctanoyl-CoA  (cytosol)
   Genes: KDHFCO_09250

12. 3-Hydroxy-2-methylpropanoate:NAD+ oxidoreductase, EC 1.1.1.31
   NAD + (2R)-3-hydroxy-2-methylpropanoate <=> H+ + NADH + (2S)-2-methyl-3-oxopropanoate  (cytosol)
   Genes: KDHFCO_12975

Genes: KDHFCO_04870, KDHFCO_09250, KDHFCO_12975

Subsystem: (R)- and (S)-3-hydroxybutanoate biosynthesis (engineered)